EMBL GEMs Actinomyces neuii subsp neuii DSM 8576: Pyruvate metabolism
Organism: Actinomyces neuii subsp neuii DSM 8576
7 reactions and 7 genes.
The model file names no subsystems; reactions are grouped by the subsystem or pathway that their identifiers have in BiGG, VMH, KEGG or MetaCyc, so a group may be only a fragment of its pathway.

reaction | equation | compartment | EC | gene rule | PMID
ACKr: Acetate kinase | Acetate + ATP ⇌ Acetyl phosphate + ADP | cytosol | 2.7.2.15 | WP_024331143.1 or WP_024331893.1 | -
PTAr: Phosphotransacetylase | Acetyl-CoA + Phosphate ⇌ Acetyl phosphate + Coenzyme A | cytosol | 2.3.1.8 | WP_024331142.1 | -
LALDO: D-Lactaldehyde NAD+ oxidoreductase (glutathione-formylating) | Reduced glutathione + D-Lactaldehyde + Nicotinamide adenine dinucleotide ⇌ H+ + (R)-S-Lactoylglutathione + Nicotinamide adenine dinucleotide - reduced | cytosol | - | WP_024331950.1 | -
PFL: Pyruvate formate lyase | Coenzyme A + Pyruvate → Acetyl-CoA + Formate | cytosol | 2.3.1.54 | WP_024331572.1 or (WP_024331572.1 and WP_029769333.1) | -
PYRDC: Pyruvate decarboxylase | H+ + Pyruvate → Acetaldehyde + CO2 | cytosol | 4.1.1.1 | WP_024331950.1 | -
ALCD2ir: Alcohol dehydrogenase  reverse rxn  acetaldehyde   ethanol | Acetaldehyde + H+ + Nicotinamide adenine dinucleotide - reduced → Ethanol + Nicotinamide adenine dinucleotide | cytosol | 1.1.1.71 | WP_024331988.1 | -
ALCD2x: Alcohol dehydrogenase (ethanol) | Ethanol + Nicotinamide adenine dinucleotide ⇌ Acetaldehyde + H+ + Nicotinamide adenine dinucleotide - reduced | cytosol | 1.1.1.71 | WP_024331950.1 or WP_024331988.1 | -

Genes: WP_024331143.1, WP_024331893.1, WP_024331988.1, WP_024331950.1, WP_024331572.1, WP_029769333.1, WP_024331142.1